Path2Models BMID000000142567: Arginine and proline metabolism
Organism: Candidatus Liberibacter asiaticus str. gxpsy
17 reactions and 13 genes.
The model assigns no subsystems; reactions are grouped by the KEGG pathway of their KEGG reaction, so a group may be only a fragment of its pathway. Arrows are two-way because the pipeline did not curate directions.

1. 2-(Nomega-L-arginino)succinate arginine-lyase (fumarate-forming) (MNXR782_i), EC 4.3.2.1
   L-argininium(1+) + fumarate(2-) <=> (N(omega)-L-arginino)succinate(1-)  (intracellular)
   Genes: WSI_01185

2. L-Citrulline:L-aspartate ligase (AMP-forming) (MNXR783_i), EC 6.3.4.5
   H(+) + diphosphate(3-) + AMP + (N(omega)-L-arginino)succinate(1-) <=> L-citrulline zwitterion + ATP + L-aspartate(1-)  (intracellular)
   Genes: WSI_00510

3. L-Glutamate:ammonia ligase (ADP-forming) (MNXR32767_i), EC 6.3.1.2
   H(+) + L-glutamine zwitterion + ADP + phosphate <=> NH4(+) + ATP + L-glutamate  (intracellular)
   Genes: WSI_00250 or WSI_03440 or WSI_00255

4. L-glutamate:NAD+ oxidoreductase (deaminating) (MNXR32818_i), EC 1.4.1.2, 1.4.1.3, 1.4.1.4
   H2O + NAD(+) + L-glutamate <=> H(+) + NADH(2-) + NH4(+) + 2-oxoglutarate  (intracellular)
   Genes: WSI_02655 or WSI_02950

5. N2-Acetyl-L-ornithine:2-oxoglutarate aminotransferase (MNXR30610_i), EC 2.6.1.11
   2-oxoglutarate + N(2)-acetyl-L-ornithine zwitterion <=> 2-acetamido-5-oxopentanoate + L-glutamate  (intracellular)
   Genes: WSI_01495

6. N-acetyl-L-glutamate-5-semialdehyde:NADP+ 5-oxidoreductase (phosphrylating) (MNXR571_i), EC 1.2.1.38
   H(+) + N-acetyl-L-gamma-glutamyl phosphate(3-) + NADPH <=> 2-acetamido-5-oxopentanoate + NADP(+) + phosphate  (intracellular)
   Genes: WSI_00810

7. L-Glutamate:NADP+ oxidoreductase (deaminating) (MNXR33333_i), EC 1.4.1.13, 1.4.1.2, 1.4.1.3, 1.4.1.4
   H2O + NADP(+) + L-glutamate <=> H(+) + NH4(+) + 2-oxoglutarate + NADPH  (intracellular)
   Genes: WSI_02655 or WSI_02950

8. L-erythro-4-hydroxyglutamate:2-oxoglutarate aminotransferase (MNXR59766_i), EC 2.6.1.1, 2.6.1.23
   2-oxoglutarate + 4-hydroxy-L-glutamate(1-) <=> L-glutamate + D-4-hydroxy-2-oxoglutarate  (intracellular)
   Genes: WSI_02950

9. D-Aspartate:2-oxoglutarate aminotransferase (MNXR59767_i), EC 2.6.1.21
   4-hydroxy-L-glutamate(1-) + oxaloacetate <=> D-4-hydroxy-2-oxoglutarate + D-aspartate(1-)  (intracellular)
   Genes: WSI_02950

10. L-Glutamine amidohydrolase (MNXR32746_i), EC 1.4.1.13, 1.4.7.1, 3.5.1.2, 3.5.1.38, 4.3.3.6, 6.3.5.4, 6.3.5.5
   H2O + L-glutamine zwitterion <=> NH4(+) + L-glutamate  (intracellular)
   Genes: WSI_00255 or WSI_00250 or WSI_03440

11. acetyl-CoA:L-glutamate N-acetyltransferase (MNXR30582_i), EC 2.1.4.1, 2.3.1.1
   H(+) + CoA + N-acetyl-L-glutamate(2-) <=> acetyl-CoA(4-) + L-glutamate  (intracellular)
   Genes: WSI_00970

12. N2-Acetyl-L-ornithine:L-glutamate N-acetyltransferase (MNXR33559_i), EC 2.3.1.35
   L-ornithinium(1+) + N-acetyl-L-glutamate(2-) <=> N(2)-acetyl-L-ornithine zwitterion + L-glutamate  (intracellular)
   Genes: WSI_00970

13. N2-Acetyl-L-ornithine amidohydrolase (MNXR437_i), EC 3.5.1.14, 3.5.1.16
   H2O + N(2)-acetyl-L-ornithine zwitterion <=> L-ornithinium(1+) + acetate  (intracellular)
   Genes: WSI_00970

14. ATP:N-acetyl-L-glutamate 5-phosphotransferase (MNXR382_i), EC 2.7.2.8
   ATP + N-acetyl-L-glutamate(2-) <=> N-acetyl-L-gamma-glutamyl phosphate(3-) + ADP  (intracellular)
   Genes: WSI_01760

15. Creatinine amidohydrolase (MNXR6028_i), EC 3.5.2.10
   creatinine + H2O <=> creatine zwitterion  (intracellular)
   Genes: WSI_02795

16. carboxyspermidine carboxy-lyase (spermidine-forming) (MNXR61034_i), EC 4.1.1.-, 4.1.1.96
   H(+) + carboxyspermidine <=> spermidine(3+) + CO(2)  (intracellular)
   Genes: WSI_02280

17. carboxynorspermidine carboxy-lyase (norspermidine-forming) (MNXR61035_i), EC 4.1.1.-, 4.1.1.96
   H(+) + carboxynorspermidine <=> CO(2) + bis(3-azaniumylpropyl)azanium  (intracellular)
   Genes: WSI_02280

Genes: WSI_00510, WSI_01185, WSI_02655, WSI_02950, WSI_00250, WSI_03440, WSI_00255, WSI_00970, WSI_01760, WSI_00810, WSI_01495, WSI_02795, WSI_02280